Purine metabolism in Latilactobacillus curvatus
Subsystem of Latilactobacillus_curvatus_ELA214062__testmultiplegenomes.RAST.fbamodel (TheMEMOLab/SalmonMicrobialGenomeAtlas_SMGA), a genome-scale metabolic model of Latilactobacillus curvatus. It holds 51 reactions and 47 genes.
The model file names no subsystems; reactions are grouped by the subsystem or pathway that their identifiers have in BiGG, VMH, KEGG or MetaCyc, so a group may be only a fragment of its pathway.

reaction | equation | compartment | EC | gene rule | PMID
rxn00097_c0: ATP:AMP phosphotransferase | ATP + AMP + H+ <-> 2 ADP | cytosol_0 | 2.7.4.3 | Latilactobacillus_curvatus_ELA214062__testmultiplegenomes.RAST.CDS.935 | -
rxn01962_c0: XTP pyrophosphohydrolase | H2O + XTP -> PPi + 2 H+ + XMP | cytosol_0 | 3.6.1.-, 3.6.1.19, 3.6.1.66 | Latilactobacillus_curvatus_ELA214062__testmultiplegenomes.RAST.CDS.189 | -
rxn00917_c0: Xanthosine-5'-phosphate:L-glutamine amido-ligase (AMP-forming) | H2O + ATP + L-Glutamine + XMP -> PPi + AMP + L-Glutamate + 3 H+ + GMP | cytosol_0 | 6.3.5.2 | Latilactobacillus_curvatus_ELA214062__testmultiplegenomes.RAST.CDS.1391 or Latilactobacillus_curvatus_ELA214062__testmultiplegenomes.RAST.CDS.1391 | -
rxn00837_c0: inosine 5 phosphate NADP plus oxidoreductase aminating | NADPH + 2 H+ + GMP -> NADP + NH3 + IMP | cytosol_0 | 1.6.6.8, 1.7.1.7 | Latilactobacillus_curvatus_ELA214062__testmultiplegenomes.RAST.CDS.1176 | -
rxn00838_c0: IMP:L-aspartate ligase (GDP-forming) | GTP + L-Aspartate + IMP -> Phosphate + GDP + 2 H+ + Adenylosuccinate | cytosol_0 | 6.3.4.4 | Latilactobacillus_curvatus_ELA214062__testmultiplegenomes.RAST.CDS.832 | -
rxn00800_c0: N6 1 2 dicarboxyethylAMP AMP lyase fumarate forming | Adenylosuccinate <-> AMP + Fumarate | cytosol_0 | 4.3.2.2 | (Latilactobacillus_curvatus_ELA214062__testmultiplegenomes.RAST.CDS.158 or Latilactobacillus_curvatus_ELA214062__testmultiplegenomes.RAST.CDS.428) or (Latilactobacillus_curvatus_ELA214062__testmultiplegenomes.RAST.CDS.158 or Latilactobacillus_curvatus_ELA214062__testmultiplegenomes.RAST.CDS.428) | -
rxn03136_c0: 1 5 Phosphoribosyl 5 amino 4 N succinocarboxamide imidazole AMP lyase | SAICAR <-> H+ + Fumarate + AICAR | cytosol_0 | 4.3.2.2 | Latilactobacillus_curvatus_ELA214062__testmultiplegenomes.RAST.CDS.158 or Latilactobacillus_curvatus_ELA214062__testmultiplegenomes.RAST.CDS.428 | -
rxn03039_c0: 1 5 Phosphoribosyl 5 amino 4 imidazolecarboxamide pyrophosphate phosphoribosyltransferase | PPi + H+ + AICAR <-> PRPP + 5-Amino-4-imidazolecarboxyamide | cytosol_0 | 2.4.2.7 | Latilactobacillus_curvatus_ELA214062__testmultiplegenomes.RAST.CDS.826 | -
rxn00836_c0: IMP diphosphate phospho D ribosyltransferase | PRPP + HYXN -> PPi + H+ + IMP | cytosol_0 | 2.4.2.8 | Latilactobacillus_curvatus_ELA214062__testmultiplegenomes.RAST.CDS.1629 | -
rxn00832_c0: IMP 1,2-hydrolase (decyclizing) | H2O + IMP <-> FAICAR | cytosol_0 | 2.1.2.3, 3.5.4.10 | Latilactobacillus_curvatus_ELA214062__testmultiplegenomes.RAST.CDS.420 | -
rxn03137_c0: 10 Formyltetrahydrofolate 5 phosphoribosyl 5 amino 4 imidazolecarboxamide formyltransferase | 10-Formyltetrahydrofolate + AICAR <-> Tetrahydrofolate + FAICAR | cytosol_0 | 2.1.2.3 | Latilactobacillus_curvatus_ELA214062__testmultiplegenomes.RAST.CDS.420 | -
rxn03004_c0: 10 Formyltetrahydrofolate 5 phosphoribosylglycinamide formyltransferase | 10-Formyltetrahydrofolate + GAR <-> H+ + Tetrahydrofolate + N-Formyl-GAR | cytosol_0 | 2.1.2.2 | Latilactobacillus_curvatus_ELA214062__testmultiplegenomes.RAST.CDS.421 | -
rxn03084_c0: 5 Phosphoribosylformylglycinamide L glutamine amido ligase ADP forming | H2O + ATP + L-Glutamine + N-Formyl-GAR -> ADP + Phosphate + L-Glutamate + H+ + 5'-Phosphoribosylformylglycinamidine | cytosol_0 | 6.3.5.3 | Latilactobacillus_curvatus_ELA214062__testmultiplegenomes.RAST.CDS.424 and Latilactobacillus_curvatus_ELA214062__testmultiplegenomes.RAST.CDS.426 and Latilactobacillus_curvatus_ELA214062__testmultiplegenomes.RAST.CDS.425 | -
rxn02937_c0: 2 Formamido N1 5 phosphoribosylacetamidine cyclo ligase ADP forming | ATP + 5'-Phosphoribosylformylglycinamidine -> ADP + Phosphate + H+ + AIR | cytosol_0 | 6.3.3.1 | Latilactobacillus_curvatus_ELA214062__testmultiplegenomes.RAST.CDS.422 | -
rxn05114_c0: 5 amino 1 5 phospho D ribosylimidazole carbon dioxide ligase ADP forming | ATP + H2CO3 + AIR -> ADP + Phosphate + H+ + 5-phosphoribosyl-5-carboxyaminoimidazole | cytosol_0 | 6.3.4.18 | Latilactobacillus_curvatus_ELA214062__testmultiplegenomes.RAST.CDS.159 or Latilactobacillus_curvatus_ELA214062__testmultiplegenomes.RAST.CDS.429 | -
rxn05115_c0: 5-carboxyamino-1-(5-phospho-D-ribosyl)imidazole carboxymutase | 5-phosphoribosyl-5-carboxyaminoimidazole <-> 5'-Phosphoribosyl-4-carboxy-5-aminoimidazole | cytosol_0 | 5.4.99.18 | Latilactobacillus_curvatus_ELA214062__testmultiplegenomes.RAST.CDS.430 | -
rxn03147_c0: 1 5 Phosphoribosyl 5 amino 4 carboxyimidazole L aspartate ligase ADP forming | ATP + L-Aspartate + 5'-Phosphoribosyl-4-carboxy-5-aminoimidazole -> ADP + Phosphate + H+ + SAICAR | cytosol_0 | 6.3.2.6 | Latilactobacillus_curvatus_ELA214062__testmultiplegenomes.RAST.CDS.427 | -
rxn00834_c0: IMP:NAD+ oxidoreductase | H2O + NAD + IMP <-> NADH + H+ + XMP | cytosol_0 | 1.1.1.205 | Latilactobacillus_curvatus_ELA214062__testmultiplegenomes.RAST.CDS.286 or Latilactobacillus_curvatus_ELA214062__testmultiplegenomes.RAST.CDS.187 | -
rxn00139_c0: AMP diphosphate phospho D ribosyltransferase | PRPP + Adenine -> PPi + AMP + H+ | cytosol_0 | 2.4.2.7, 2.4.2.8 | Latilactobacillus_curvatus_ELA214062__testmultiplegenomes.RAST.CDS.826 | -
rxn00790_c0: 5 phosphoribosylamine diphosphate phospho alpha D ribosyltransferase glutamate amidating | H2O + L-Glutamine + PRPP -> PPi + L-Glutamate + H+ + 5-Phosphoribosylamine | cytosol_0 | 2.4.2.14 | Latilactobacillus_curvatus_ELA214062__testmultiplegenomes.RAST.CDS.423 | -
rxn02895_c0: 5-Phospho-D-ribosylamine:glycine ligase (ADP-forming) | ATP + Glycine + 5-Phosphoribosylamine -> ADP + Phosphate + H+ + GAR | cytosol_0 | 6.3.4.13 | Latilactobacillus_curvatus_ELA214062__testmultiplegenomes.RAST.CDS.419 | -
rxn00915_c0: GMP diphosphate 5 phospho alpha D ribosyltransferase | PRPP + Guanine -> PPi + H+ + GMP | cytosol_0 | 2.4.2.22, 2.4.2.7, 2.4.2.8 | Latilactobacillus_curvatus_ELA214062__testmultiplegenomes.RAST.CDS.1629 | -
rxn00239_c0: ATP GMP phosphotransferase | ATP + H+ + GMP <-> ADP + GDP | cytosol_0 | 2.7.4.8 | Latilactobacillus_curvatus_ELA214062__testmultiplegenomes.RAST.CDS.399 or Latilactobacillus_curvatus_ELA214062__testmultiplegenomes.RAST.CDS.1684 | -
rxn01544_c0: XMP:pyrophosphate phosphoribosyltransferase | PRPP + XAN -> PPi + H+ + XMP | cytosol_0 | 2.4.2.22, 2.4.2.8 | Latilactobacillus_curvatus_ELA214062__testmultiplegenomes.RAST.CDS.160 | -
rxn00242_c0: guanosine 3 5 bisdiphosphate 3 diphosphohydrolase | H2O + Guanosine 3',5'-bis(diphosphate) -> PPi + GDP | cytosol_0 | 3.1.7.2 | Latilactobacillus_curvatus_ELA214062__testmultiplegenomes.RAST.CDS.353 | -
rxn00514_c0: Inosine 5'-triphosphate pyrophosphohydrolase | H2O + ITP -> PPi + 2 H+ + IMP | cytosol_0 | 3.6.1.-, 3.6.1.19, 3.6.1.8 | Latilactobacillus_curvatus_ELA214062__testmultiplegenomes.RAST.CDS.189 | -
rxn05234_c0: 2 Deoxyguanosine 5 triphosphate oxydized thioredoxin 2 oxidoreductase | GTP + trdrd -> H2O + dGTP + trdox | cytosol_0 | 1.17.4.2 | Latilactobacillus_curvatus_ELA214062__testmultiplegenomes.RAST.CDS.63 | -
rxn01354_c0: dGTP pyruvate 2 O phosphotransferase | Pyruvate + dGTP <-> Phosphoenolpyruvate + H+ + dGDP | cytosol_0 | 2.7.1.40 | Latilactobacillus_curvatus_ELA214062__testmultiplegenomes.RAST.CDS.583 | -
rxn00840_c0: dATP pyruvate 2 O phosphotransferase | Pyruvate + dATP <-> Phosphoenolpyruvate + H+ + dADP | cytosol_0 | 2.7.1.40 | Latilactobacillus_curvatus_ELA214062__testmultiplegenomes.RAST.CDS.583 | -
rxn01127_c0: ATP dAMP phosphotransferase | ATP + H+ + dAMP <-> ADP + dADP | cytosol_0 | 2.7.4.11, 2.7.4.3 | Latilactobacillus_curvatus_ELA214062__testmultiplegenomes.RAST.CDS.935 | -
rxn01509_c0: ATP:(d)GMP phosphotransferase | ATP + H+ + dGMP <-> ADP + dGDP | cytosol_0 | 2.7.4.12, 2.7.4.8 | Latilactobacillus_curvatus_ELA214062__testmultiplegenomes.RAST.CDS.399 or Latilactobacillus_curvatus_ELA214062__testmultiplegenomes.RAST.CDS.1684 | -
rxn04457_c0: rxn04457 | 5-Hydroxy-2-oxo-4-ureido-2,5-dihydro-1H-imidazole-5-carboxylate -> CO2 + (R)-Allantoin | cytosol_0 | - | unknown gene | -
rxn00927_c0: Adenosine ribohydrolase | H2O + Adenosine <-> D-Ribose + Adenine | cytosol_0 | 3.2.2.1, 3.2.2.7, 3.2.2.8 | Latilactobacillus_curvatus_ELA214062__testmultiplegenomes.RAST.CDS.305 | -
rxn01545_c0: Xanthosine ribohydrolase | H2O + Xanthosine <-> D-Ribose + XAN | cytosol_0 | 3.2.2.1, 3.2.2.8 | Latilactobacillus_curvatus_ELA214062__testmultiplegenomes.RAST.CDS.292 or Latilactobacillus_curvatus_ELA214062__testmultiplegenomes.RAST.CDS.1571 | -
rxn01299_c0: Inosine ribohydrolase | H2O + Inosine <-> D-Ribose + HYXN | cytosol_0 | 3.2.2.1, 3.2.2.2, 3.2.2.8 | Latilactobacillus_curvatus_ELA214062__testmultiplegenomes.RAST.CDS.305 or (Latilactobacillus_curvatus_ELA214062__testmultiplegenomes.RAST.CDS.1571 or Latilactobacillus_curvatus_ELA214062__testmultiplegenomes.RAST.CDS.292) | -
rxn01226_c0: Guanosine ribohydrolase | H2O + Guanosine <-> D-Ribose + Guanine | cytosol_0 | 3.2.2.1, 3.2.2.8 | Latilactobacillus_curvatus_ELA214062__testmultiplegenomes.RAST.CDS.1571 or Latilactobacillus_curvatus_ELA214062__testmultiplegenomes.RAST.CDS.292 | -
rxn01225_c0: Guanine aminohydrolase | H2O + H+ + Guanine -> NH3 + XAN | cytosol_0 | 3.5.4.3 | Latilactobacillus_curvatus_ELA214062__testmultiplegenomes.RAST.CDS.259 | -
rxn00926_c0: Adenine aminohydrolase | H2O + H+ + Adenine -> NH3 + HYXN | cytosol_0 | 3.5.4.2 | Latilactobacillus_curvatus_ELA214062__testmultiplegenomes.RAST.CDS.620 | -
rxn00775_c0: ADPribose ribophosphohydrolase | H2O + ADPribose -> AMP + 2 H+ + ribose-5-phosphate | cytosol_0 | 3.6.1.-, 3.6.1.13, 3.6.1.21 | Latilactobacillus_curvatus_ELA214062__testmultiplegenomes.RAST.CDS.1540 | -
rxn01508_c0: ATP:deoxyadenosine 5'-phosphotransferase | ATP + Deoxyadenosine -> ADP + H+ + dAMP | cytosol_0 | 2.7.1.76 | Latilactobacillus_curvatus_ELA214062__testmultiplegenomes.RAST.CDS.1594 and Latilactobacillus_curvatus_ELA214062__testmultiplegenomes.RAST.CDS.1594 | -
rxn05231_c0: 2 Deoxyadenosine 5 diphosphate oxidized thioredoxin 2 oxidoreductase | ADP + trdrd -> H2O + dADP + trdox | cytosol_0 | 1.17.4.1 | Latilactobacillus_curvatus_ELA214062__testmultiplegenomes.RAST.CDS.492 and Latilactobacillus_curvatus_ELA214062__testmultiplegenomes.RAST.CDS.493 and Latilactobacillus_curvatus_ELA214062__testmultiplegenomes.RAST.CDS.727 | -
rxn00304_c0: GTP pyruvate 2 O phosphotransferase | Pyruvate + GTP -> GDP + Phosphoenolpyruvate + H+ | cytosol_0 | 2.7.1.40 | Latilactobacillus_curvatus_ELA214062__testmultiplegenomes.RAST.CDS.583 | -
rxn00303_c0: ATP GTP 3 diphosphotransferase | ATP + GTP -> AMP + 2 H+ + Guanosine 5'-triphosphate,3'-diphosphate | cytosol_0 | 2.7.6.5 | Latilactobacillus_curvatus_ELA214062__testmultiplegenomes.RAST.CDS.353 or Latilactobacillus_curvatus_ELA214062__testmultiplegenomes.RAST.CDS.46 | -
rxn00065_c0: ATP diphosphate lyase cyclizing 3 5 cyclic AMP forming | ATP -> PPi + H+ + cAMP | cytosol_0 | 4.6.1.1 | Latilactobacillus_curvatus_ELA214062__testmultiplegenomes.RAST.CDS.47 | -
rxn00241_c0: GTP phosphohydrolase (vesicle-releasing) | H2O + GTP -> Phosphate + GDP + H+ | cytosol_0 | 3.6.1.15, 3.6.1.5, 3.6.5.1 | Latilactobacillus_curvatus_ELA214062__testmultiplegenomes.RAST.CDS.958 or Latilactobacillus_curvatus_ELA214062__testmultiplegenomes.RAST.CDS.391 | -
rxn05233_c0: 2 Deoxyguanosine 5 diphosphate oxidized thioredoxin 2 oxidoreductase | GDP + trdrd -> H2O + dGDP + trdox | cytosol_0 | 1.17.4.1 | (Latilactobacillus_curvatus_ELA214062__testmultiplegenomes.RAST.CDS.492 and Latilactobacillus_curvatus_ELA214062__testmultiplegenomes.RAST.CDS.493 and Latilactobacillus_curvatus_ELA214062__testmultiplegenomes.RAST.CDS.727) or (Latilactobacillus_curvatus_ELA214062__testmultiplegenomes.RAST.CDS.197 or Latilactobacillus_curvatus_ELA214062__testmultiplegenomes.RAST.CDS.1836 or Latilactobacillus_curvatus_ELA214062__testmultiplegenomes.RAST.CDS.1777) | -
rxn02518_c0: 2'-Deoxyinosine-5'-triphosphate pyrophosphohydrolase | H2O + dITP -> PPi + 2 H+ + dIMP | cytosol_0 | 3.6.1.-, 3.6.1.19 | Latilactobacillus_curvatus_ELA214062__testmultiplegenomes.RAST.CDS.189 | -
rxn05232_c0: 2 Deoxyadenosine 5 triphosphate oxydized thioredoxin 2 oxidoreductase | ATP + trdrd -> H2O + dATP + trdox | cytosol_0 | 1.17.4.2 | Latilactobacillus_curvatus_ELA214062__testmultiplegenomes.RAST.CDS.63 | -
rxn00237_c0: ATP GDP phosphotransferase | GDP + ATP -> ADP + GTP | cytosol_0 | 2.7.4.6 | unknown gene | -
rxn01445_c0: 2'-Deoxyguanosine 5'-monophosphate phosphohydrolase | H2O + dGMP -> Phosphate + Deoxyguanosine | cytosol_0 | 3.1.3.5 | Latilactobacillus_curvatus_ELA214062__testmultiplegenomes.RAST.CDS.1615 | -
rxn01444_c0: ATP:deoxyguanosine 5'-phosphotransferase | ATP + Deoxyguanosine -> ADP + H+ + dGMP | cytosol_0 | 2.7.1.113 | Latilactobacillus_curvatus_ELA214062__testmultiplegenomes.RAST.CDS.1594 and Latilactobacillus_curvatus_ELA214062__testmultiplegenomes.RAST.CDS.1594 | -

Genes: Latilactobacillus_curvatus_ELA214062__testmultiplegenomes.RAST.CDS.935, Latilactobacillus_curvatus_ELA214062__testmultiplegenomes.RAST.CDS.1629, Latilactobacillus_curvatus_ELA214062__testmultiplegenomes.RAST.CDS.158, Latilactobacillus_curvatus_ELA214062__testmultiplegenomes.RAST.CDS.428, Latilactobacillus_curvatus_ELA214062__testmultiplegenomes.RAST.CDS.826, Latilactobacillus_curvatus_ELA214062__testmultiplegenomes.RAST.CDS.189, Latilactobacillus_curvatus_ELA214062__testmultiplegenomes.RAST.CDS.353, Latilactobacillus_curvatus_ELA214062__testmultiplegenomes.RAST.CDS.1176, Latilactobacillus_curvatus_ELA214062__testmultiplegenomes.RAST.CDS.620, Latilactobacillus_curvatus_ELA214062__testmultiplegenomes.RAST.CDS.583, Latilactobacillus_curvatus_ELA214062__testmultiplegenomes.RAST.CDS.1615, Latilactobacillus_curvatus_ELA214062__testmultiplegenomes.RAST.CDS.1391, Latilactobacillus_curvatus_ELA214062__testmultiplegenomes.RAST.CDS.63, Latilactobacillus_curvatus_ELA214062__testmultiplegenomes.RAST.CDS.1594, Latilactobacillus_curvatus_ELA214062__testmultiplegenomes.RAST.CDS.305, Latilactobacillus_curvatus_ELA214062__testmultiplegenomes.RAST.CDS.292, Latilactobacillus_curvatus_ELA214062__testmultiplegenomes.RAST.CDS.1571, Latilactobacillus_curvatus_ELA214062__testmultiplegenomes.RAST.CDS.423, Latilactobacillus_curvatus_ELA214062__testmultiplegenomes.RAST.CDS.832, Latilactobacillus_curvatus_ELA214062__testmultiplegenomes.RAST.CDS.399, Latilactobacillus_curvatus_ELA214062__testmultiplegenomes.RAST.CDS.1684, Latilactobacillus_curvatus_ELA214062__testmultiplegenomes.RAST.CDS.427, Latilactobacillus_curvatus_ELA214062__testmultiplegenomes.RAST.CDS.160, Latilactobacillus_curvatus_ELA214062__testmultiplegenomes.RAST.CDS.420, Latilactobacillus_curvatus_ELA214062__testmultiplegenomes.RAST.CDS.430, Latilactobacillus_curvatus_ELA214062__testmultiplegenomes.RAST.CDS.1540, Latilactobacillus_curvatus_ELA214062__testmultiplegenomes.RAST.CDS.419, Latilactobacillus_curvatus_ELA214062__testmultiplegenomes.RAST.CDS.492, Latilactobacillus_curvatus_ELA214062__testmultiplegenomes.RAST.CDS.493, Latilactobacillus_curvatus_ELA214062__testmultiplegenomes.RAST.CDS.727, Latilactobacillus_curvatus_ELA214062__testmultiplegenomes.RAST.CDS.46, Latilactobacillus_curvatus_ELA214062__testmultiplegenomes.RAST.CDS.47, Latilactobacillus_curvatus_ELA214062__testmultiplegenomes.RAST.CDS.422, Latilactobacillus_curvatus_ELA214062__testmultiplegenomes.RAST.CDS.286, Latilactobacillus_curvatus_ELA214062__testmultiplegenomes.RAST.CDS.187, Latilactobacillus_curvatus_ELA214062__testmultiplegenomes.RAST.CDS.958, Latilactobacillus_curvatus_ELA214062__testmultiplegenomes.RAST.CDS.391, Latilactobacillus_curvatus_ELA214062__testmultiplegenomes.RAST.CDS.424, Latilactobacillus_curvatus_ELA214062__testmultiplegenomes.RAST.CDS.426, Latilactobacillus_curvatus_ELA214062__testmultiplegenomes.RAST.CDS.425, Latilactobacillus_curvatus_ELA214062__testmultiplegenomes.RAST.CDS.197, Latilactobacillus_curvatus_ELA214062__testmultiplegenomes.RAST.CDS.1836, Latilactobacillus_curvatus_ELA214062__testmultiplegenomes.RAST.CDS.1777, Latilactobacillus_curvatus_ELA214062__testmultiplegenomes.RAST.CDS.259, Latilactobacillus_curvatus_ELA214062__testmultiplegenomes.RAST.CDS.159, Latilactobacillus_curvatus_ELA214062__testmultiplegenomes.RAST.CDS.429, Latilactobacillus_curvatus_ELA214062__testmultiplegenomes.RAST.CDS.421